A KEGG organism pathway
Organism: Novosphingobium sp. P6W (Prokaryotes > Bacteria > Alphaproteobacteria > Novosphingobium)
The steps and any description are KEGG's general ones. This genome's genes are matched to them by orthology.
Only part of this genome's gene assignments is listed here.

[Reactions]
- 5-Aminopentanoate <=> 5-Oxopentanoate. 5-Aminopentanoate + 2-Oxoglutarate <=> 5-Oxopentanoate + L-Glutamate (R02274, EC 2.6.1.48). Catalysed by 4-aminobutyrate aminotransferase / (S)-3-amino-2-methylpropionate transaminase / 5-aminovalerate transaminase: gabT (TQ38_020145).
- 5-Oxopentanoate <=> Glutarate. 5-Oxopentanoate + NAD+ + H2O <=> Glutarate + NADH + H+ (R02401, EC 1.2.1.20). Catalysed by succinate-semialdehyde dehydrogenase / glutarate-semialdehyde dehydrogenase: TQ38_001890, TQ38_005250, TQ38_017465, TQ38_022525, TQ38_023090, TQ38_027375.
- Crotonoyl-CoA => (S)-3-Hydroxybutanoyl-CoA. (S)-3-Hydroxybutanoyl-CoA <=> Crotonoyl-CoA + H2O (R03026, EC 4.2.1.17). Catalysed by enoyl-CoA hydratase: TQ38_006900.
- Acetoacetyl-CoA => Acetyl-CoA. 2 Acetyl-CoA <=> CoA + Acetoacetyl-CoA (R00238, EC 2.3.1.16, 2.3.1.9). Catalysed by acetyl-CoA C-acetyltransferase: TQ38_008195, TQ38_010715, TQ38_011180, TQ38_023000, TQ38_026785, TQ38_027195, TQ38_027525, TQ38_028120.
- [Dihydrolipoyllysine-residue succinyltransferase] S-glutaryldihydrolipoyllysine => Glutaryl-CoA. Glutaryl-CoA + Enzyme N6-(dihydrolipoyl)lysine <=> CoA + [Dihydrolipoyllysine-residue succinyltransferase] S-glutaryldihydrolipoyllysine (R02571, EC 2.3.1.61). Catalysed by 2-oxoglutarate dehydrogenase E2 component (dihydrolipoamide succinyltransferase): TQ38_013360.
- Enzyme N6-(dihydrolipoyl)lysine => Enzyme N6-(lipoyl)lysine. Enzyme N6-(dihydrolipoyl)lysine + NAD+ <=> Enzyme N6-(lipoyl)lysine + NADH + H+ (R07618, EC 1.8.1.4). Catalysed by dihydrolipoyl dehydrogenase: lpdA (TQ38_009595), lpdA (TQ38_013365), lpdA (TQ38_019905), lpdA (TQ38_019950).
- 4-Trimethylammoniobutanal => 4-Trimethylammoniobutanoate. 4-Trimethylammoniobutanal + NAD+ + H2O <=> 4-Trimethylammoniobutanoate + NADH + H+ (R03283, EC 1.2.1.3). Catalysed by aldehyde dehydrogenase (NAD+): TQ38_004985, TQ38_010770, TQ38_015265, TQ38_017455, TQ38_026640.

Name of this pathway: Lysine degradation - Novosphingobium sp. P6W
KEGG pathway nov00310
Class: Metabolism > Amino acid metabolism
